SGB_006 (petemeng/metagenomics-best-practices): cardiolipin biosynthesis I
Organism: an organism or community that the file does not name
14 reactions and 1 gene.

reaction | equation | compartment | EC | gene rule | PMID
rxn06045_c0: CDPdiacylglycerol:sn-glycerol-3-phosphate 3-phosphatidyltransferase | Glycerol-3-phosphate + CDP-diacylglycerol <-> CMP + Phosphatidylglycerophosphate | cytosol | 2.7.8.5 | SGB_006__k141_33158_2 | -
rxn09108_c0: Phosphatidylglycerol synthase (n-C12:0) | Glycerol-3-phosphate + CDP-1,2-didodecanoylglycerol -> CMP + Phosphatidylglycerophosphate didodecanoyl | cytosol | 2.7.8.5 | SGB_006__k141_33158_2 | -
rxn09109_c0: Phosphatidylglycerol synthase (n-C14:0) | Glycerol-3-phosphate + CDP-1,2-ditetradecanoylglycerol -> CMP + Phosphatidylglycerophosphate ditetradecanoyl | cytosol | 2.7.8.5 | SGB_006__k141_33158_2 | -
rxn09110_c0: Phosphatidylglycerol synthase (n-C14:1) | Glycerol-3-phosphate + CDP-1,2-ditetradec-7-enoylglycerol -> CMP + Phosphatidylglycerophosphate ditetradec-7-enoyl | cytosol | 2.7.8.5 | SGB_006__k141_33158_2 | -
rxn09111_c0: Phosphatidylglycerol synthase (n-C16:0) | Glycerol-3-phosphate + CDP-1,2-dihexadecanoylglycerol -> CMP + Phosphatidylglycerophosphate dihexadecanoyl | cytosol | 2.7.8.5 | SGB_006__k141_33158_2 | -
rxn09112_c0: Phosphatidylglycerol synthase (n-C16:1) | Glycerol-3-phosphate + CDP-1,2-dihexadec-9-enoylglycerol -> CMP + Phosphatidylglycerophosphate dihexadec-9-enoyl | cytosol | 2.7.8.5 | SGB_006__k141_33158_2 | -
rxn09113_c0: Phosphatidylglycerol synthase (n-C18:0) | Glycerol-3-phosphate + CDP-1,2-dioctadecanoylglycerol -> CMP + Phosphatidylglycerophosphate dioctadecanoyl | cytosol | 2.7.8.5 | SGB_006__k141_33158_2 | -
rxn09114_c0: Phosphatidylglycerol synthase (n-C18:1) | Glycerol-3-phosphate + CDP-1,2-dioctadec-11-enoylglycerol -> CMP + Phosphatidylglycerophosphate dioctadec-11-enoyl | cytosol | 2.7.8.5 | SGB_006__k141_33158_2 | -
rxn10259_c0: isoheptadecanoyl-CDPdiacylglycerol:sn-glycerol-3-phosphate 3-phosphatidyltransferase | Glycerol-3-phosphate + CDP-1,2-diisoheptadecanoylglycerol <-> CMP + Diisoheptadecanoylphosphatidylglycerophosphate | cytosol | 2.7.8.5 | SGB_006__k141_33158_2 | -
rxn10260_c0: anteisoheptadecanoyl-CDPdiacylglycerol:sn-glycerol-3-phosphate 3-phosphatidyltransferase | Glycerol-3-phosphate + CDP-1,2-dianteisoheptadecanoylglycerol <-> CMP + Dianteisoheptadecanoylphosphatidylglycerophosphate | cytosol | 2.7.8.5 | SGB_006__k141_33158_2 | -
rxn10261_c0: isotetradecanoyl-CDPdiacylglycerol:sn-glycerol-3-phosphate 3-phosphatidyltransferase | Glycerol-3-phosphate + CDP-1,2-diisotetradecanoylglycerol <-> CMP + Diisotetradecanoylphosphatidylglycerophosphate | cytosol | 2.7.8.5 | SGB_006__k141_33158_2 | -
rxn10262_c0: isopentadecanoyl-CDPdiacylglycerol:sn-glycerol-3-phosphate 3-phosphatidyltransferase | Glycerol-3-phosphate + CDP-1,2-diisopentadecanoylglycerol <-> CMP + Diisopentadecanoylphosphatidylglycerophosphate | cytosol | 2.7.8.5 | SGB_006__k141_33158_2 | -
rxn10263_c0: anteisopentadecanoyl-CDPdiacylglycerol:sn-glycerol-3-phosphate 3-phosphatidyltransferase | Glycerol-3-phosphate + CDP-1,2-dianteisopentadecanoylglycerol <-> CMP + Dianteisopentadecanoylphosphatidylglycerophosphate | cytosol | 2.7.8.5 | SGB_006__k141_33158_2 | -
rxn10264_c0: isohexadecanoyl-CDPdiacylglycerol:sn-glycerol-3-phosphate 3-phosphatidyltransferase | Glycerol-3-phosphate + CDP-1,2-diisohexadecanoylglycerol <-> CMP + Diisohexadecanoylphosphatidylglycerophosphate | cytosol | 2.7.8.5 | SGB_006__k141_33158_2 | -